One subsystem of 1_base (AuReMe/MeneVal), a genome-scale metabolic model of an organism or community that the file does not name: 3 reactions and 2 genes.

1. Ornithine--oxo-glutarate aminotransferase
   L-ornithine + 2-oxoglutarate <=> L-glutamate + L-glutamate-5-semialdehyde  (cytosol)
   Genes: c3828

2. L-glutamate 5-semialdehyde dehydratase (spontaneous)
   H+ + H2O + (S)-1-pyrroline-5-carboxylate <=> L-glutamate-5-semialdehyde  (cytosol)

3. Pyrroline-5-carboxylate reductase
   (S)-1-pyrroline-5-carboxylate + 2 H+ + NAD(P)H => L-proline + NAD(P)+  (cytosol)
   Genes: c0493

Subsystem: L-arginine degradation VI (arginase 2 pathway)